One subsystem of Lactobacillus gastricus PS3 (Tjmoutinho/Lactobacillus), a genome-scale metabolic model of Limosilactobacillus gastricus PS3: 3 reactions and 3 genes.
The model file names no subsystems; reactions are grouped by the subsystem or pathway that their identifiers have in BiGG, VMH, KEGG or MetaCyc, so a group may be only a fragment of its pathway.

- H2O + H+ + 2-Phenylacetamide <=> NH3 + PACT in the cytosol. 2-phenylacetamide amidohydrolase (EC 3.5.1.4), encoded by 1144300_._3_._peg_._596.
- NAD + CoA + Acetaldehyde <=> NADH + Acetyl-CoA + H+ in the cytosol. acetaldehyde:NAD+ oxidoreductase (CoA-acetylating) (EC 1.2.1.10), encoded by 1144300_._3_._peg_._1547.
- NAD + 4 H+ + (3S)-3-Hydroxyadipyl-CoA <=> NADH + 3-Oxoadipyl-CoA in the cytosol. (S)-3-hydroxyacyl-CoA:NAD+ oxidoreductase (EC 1.1.1.157, 1.1.1.35), encoded by 1144300_._3_._peg_._697 or 1144300_._3_._peg_._697.

Subsystem: Phenylalanine metabolism